One subsystem of AGORA2 Escherichia coli Envira 10 1, a genome-scale metabolic model of Escherichia coli Envira 10 1, version 2.01: 6 reactions and 8 genes.

1. Carnityl-CoA dehydratse, EC 4.2.1.149
   L-Carnitinyl-CoA ⇌ crotonobetainyl-CoA + H2O  (cytosol)
   Genes: ECENVIRA101_RS02400 or WP_000004397.1

2. 2,3-dihydroxybenzoate adenylate synthase, EC 2.7.7.58
   2,3-Dihydroxybenzoate + ATP + H+ → (2,3-Dihydroxybenzoyl)adenylate + Diphosphate  (cytosol)
   Genes: ECENVIRA101_RS10610

3. Protein arginine iminohydrolase
   L-Arginyl-Protein + H2O + H+ ⇌ Ammonium + Protein L-citrulline  (cytosol)
   Genes: ECENVIRA101_RS10260

4. NADPH protein-disulfide oxidoreductase
   NADP+ + Protein dithiol ⇌ H+ + NADPH + Protein disulfide  (cytosol)
   Genes: ECENVIRA101_RS26305

5. triphosphoribosyl-dephospho-CoA synthase
   ATP + Dephospho-CoA + H+ ⇌ Adenine + 2-(5-triphosphoribosyl)-3-dephospho-CoA  (cytosol)
   Genes: ECENVIRA101_RS16915 or WP_001295473.1

6. Peptide-methionine thioredoxin-disulfide S-oxidoreductase
   H2O + Peptide-L-methionine + Oxidized thioredoxin ⇌ Peptide-L-methionine (R)-S-oxide + Reduced thioredoxin  (cytosol)
   Genes: ECENVIRA101_RS13050

Subsystem: Others